A KEGG organism pathway
Organism: Granulicella sp. 5B5 (Prokaryotes > Bacteria > Acidobacteriota > Granulicella)
Projected from a reference pathway through KEGG orthologs, so not all of it need apply to this organism.
Only part of this genome's gene assignments is listed here.

Reactions:
UDP-N-acetyl-alpha-D-glucosamine => UDP-3-O-(3-hydroxytetradecanoyl)-N-acetylglucosamine. (3R)-3-Hydroxytetradecanoyl-[acyl-carrier protein] + UDP-N-acetyl-alpha-D-glucosamine <=> Acyl-carrier protein + UDP-3-O-(3-hydroxytetradecanoyl)-N-acetylglucosamine (R04567, EC 2.3.1.129). Catalysed by UDP-N-acetylglucosamine acyltransferase: lpxA (GOB94_08145).
UDP-3-O-(3-hydroxytetradecanoyl)-D-glucosamine => UDP-2,3-bis(3-hydroxytetradecanoyl)glucosamine. UDP-3-O-(3-hydroxytetradecanoyl)-D-glucosamine + (3R)-3-Hydroxytetradecanoyl-[acyl-carrier protein] <=> UDP-2,3-bis(3-hydroxytetradecanoyl)glucosamine + Acyl-carrier protein (R04550, EC 2.3.1.191). Catalysed by UDP-3-O-[3-hydroxymyristoyl] glucosamine N-acyltransferase: lpxD (GOB94_01080).
UDP-2,3-bis(3-hydroxytetradecanoyl)glucosamine => Lipid X. UDP-2,3-bis(3-hydroxytetradecanoyl)glucosamine + H2O <=> UMP + Lipid X (R04549, EC 3.6.1.54). Catalysed by UDP-2,3-diacylglucosamine hydrolase: GOB94_08160.
Lipid A disaccharide => 2,3,2'3'-Tetrakis(3-hydroxytetradecanoyl)-D-glucosaminyl-1,6-beta-D-glucosamine 1,4'-bisphosphate. ATP + Lipid A disaccharide <=> ADP + 2,3,2'3'-Tetrakis(3-hydroxytetradecanoyl)-D-glucosaminyl-1,6-beta-D-glucosamine 1,4'-bisphosphate (R04657, EC 2.7.1.130). Catalysed by tetraacyldisaccharide 4'-kinase: lpxK (GOB94_11820).

This pathway is Lipopolysaccharide biosynthesis - Granulicella sp. 5B5.
KEGG pathway grb00540
Class: Metabolism > Glycan biosynthesis and metabolism

Lipopolysaccharide (LPS) is the major component of the outer membrane of Gram-negative bacteria consisting of three domains: a hydrophobic anchor called lipid A, a non-repeating core oligosaccharide (OS) and a repetitive glycan polymer called O-antigen or O-polysaccharide (O-PS). The enzymes for the biosynthesis of lipid A are well conserved among Gram-negative bacterial species. The core OS connecting lipid A with O-antigen is divided into inner and outer parts. Five core types, K-12 and R1-R4, are identified in Escherichia coli, with the common inner part composed of Kdo (ketodeoxyoctulosonic acid) and Hep (heptose) residues and the outer part made of various sugar residues. O-antigen is the most variable part used for serotyping of pathogenic Escherichia coli, where about 170 types are known. All three domains are involved in toxicity, pathogenicity, antimicrobial resistance and other activities.
